Cardiolipin Biosynthesis CL(18:2(9Z,12Z)/22:6(4Z,7Z,10Z,13Z,16Z,19Z)/16:0/14:0) (SMP0255735)

Organism: Homo sapiens
Category: Metabolic

Summary
Cardiolipin (CL) is an important component of the inner mitochondrial membrane where it constitutes about 20% of the total lipid composition. It is essential for the optimal function of numerous enzymes that are involved in mitochondrial energy metabolism (Wikipedia). Cardiolipin biosynthesis occurs mainly in the mitochondria, but there also exists an alternative synthesis route for CDP-diacylglycerol that takes place in the endoplasmic reticulum. This second route may supplement this pathway. All membrane-localized enzymes are coloured dark green in the image. First, dihydroxyacetone phosphate (or glycerone phosphate) from glycolysis is used by the cytosolic enzyme glycerol-3-phosphate dehydrogenase [NAD(+)] to synthesize sn-glycerol 3-phosphate. Second, the mitochondrial outer membrane enzyme glycerol-3-phosphate acyltransferase esterifies an acyl-group to the sn-1 position of sn-glycerol 3-phosphate to form 1-acyl-sn-glycerol 3-phosphate (lysophosphatidic acid or LPA). Third, the enzyme 1-acyl-sn-glycerol-3-phosphate acyltransferase converts LPA into phosphatidic acid (PA or 1,2-diacyl-sn-glycerol 3-phosphate) by esterifying an acyl-group to the sn-2 position of the glycerol backbone. PA is then transferred to the inner mitochondrial membrane to continue cardiolipin synthesis. Fourth, magnesium-dependent phosphatidate cytidylyltransferase catalyzes the conversion of PA into CDP-diacylglycerol. Fifth, CDP-diacylglycerol--glycerol-3-phosphate 3-phosphatidyltransferase synthesizes phosphatidylglycerophosphate (PGP). Sixth, phosphatidylglycerophosphatase and protein-tyrosine phosphatase dephosphorylates PGP to form phosphatidylglycerol (PG). Last, cardiolipin synthase catalyzes the synthesis of cardiolipin by transferring a phosphatidyl group from a second CDP-diacylglycerol to PG. It requires a divalent metal cation cofactor.

Proteins
Glycerol-3-phosphate dehydrogenase [NAD(+)], cytoplasmic (GPD1, P21695); 1-Acyl-sn-glycerol-3-phosphate acyltransferase epsilon (AGPAT5, Q9NUQ2); Phosphatidate cytidylyltransferase 2 (CDS2, O95674); CDP-diacylglycerol--glycerol-3-phosphate 3-phosphatidyltransferase, mitochondrial (PGS1, Q32NB8); Phosphatidylglycerophosphatase and protein-tyrosine phosphatase 1 (PTPMT1, Q8WUK0); Cardiolipin synthase (CRLS1, Q9UJA2); Glycerol-3-phosphate acyltransferase

Genes in the diagram
GPAM

Metabolites
CDP-DG(16:0/14:0); CDP-DG(18:2(9Z,12Z)/22:6(4Z,7Z,10Z,13Z,16Z,19Z)); Coenzyme A; Cytidine monophosphate; Cytidine triphosphate; Dihydroxyacetone phosphate; Docosahexaenoyl-CoA; Glycerol 3-phosphate; Hydrogen Ion; Linoleoyl-CoA; LysoPA(18:2(9Z,12Z)/0:0); NAD; NADH; PA(18:2(9Z,12Z)/22:6(4Z,7Z,10Z,13Z,16Z,19Z)); PG(16:0/16:0); PGP(18:2(9Z,12Z)/22:6(4Z,7Z,10Z,13Z,16Z,19Z)); Phosphate; Pyrophosphate; Water

Reactions among these elements
1. Dihydroxyacetone phosphate + NADH => Glycerol 3-phosphate + NAD; enzyme: Glycerol-3-phosphate dehydrogenase [NAD(+)], cytoplasmic (GPD1)
2. Linoleoyl-CoA + Glycerol 3-phosphate => Coenzyme A + LysoPA(18:2(9Z,12Z)/0:0); enzyme: Glycerol-3-phosphate acyltransferase (GPAM), glycerol-3-phosphate acyltransferase
3. LysoPA(18:2(9Z,12Z)/0:0) + Docosahexaenoyl-CoA => PA(18:2(9Z,12Z)/22:6(4Z,7Z,10Z,13Z,16Z,19Z)) + Coenzyme A; enzyme: 1-Acyl-sn-glycerol-3-phosphate acyltransferase epsilon (AGPAT5)
4. Cytidine triphosphate + PA(18:2(9Z,12Z)/22:6(4Z,7Z,10Z,13Z,16Z,19Z)) => Pyrophosphate + CDP-DG(18:2(9Z,12Z)/22:6(4Z,7Z,10Z,13Z,16Z,19Z)); enzyme: Phosphatidate cytidylyltransferase 2 (CDS2)
5. CDP-DG(18:2(9Z,12Z)/22:6(4Z,7Z,10Z,13Z,16Z,19Z)) + Glycerol 3-phosphate => PGP(18:2(9Z,12Z)/22:6(4Z,7Z,10Z,13Z,16Z,19Z)) + Cytidine monophosphate; enzyme: CDP-diacylglycerol--glycerol-3-phosphate 3-phosphatidyltransferase, mitochondrial (PGS1)

References
PMID 16678169, PMID 21173190, PMID 22409430, PMID 18238778, PMID 24549054, PMID 7772607, PMID 14702039, PMID 17974005